Pyrimidine metabolism in [Clostridium] sp. CAG:417 (metagenomic species pangenome msp_0779)
Subsystem of Gut microbiome atlas model msp_0779, a genome-scale metabolic model of [Clostridium] sp. CAG:417 (metagenomic species pangenome msp_0779). It holds 34 reactions.
The model file names no subsystems; reactions are grouped by the subsystem or pathway that their identifiers have in BiGG, VMH, KEGG or MetaCyc, so a group may be only a fragment of its pathway.

1. Cytidine-5'-monophosphate phosphoribo(deoxyribo)hydrolase, EC 3.2.2.10
   H2O + CMP <-> ribose-5-phosphate + Cytosine  (cytosol)

2. Cytidine ribohydrolase, EC 3.2.2.8
   H2O + Cytidine <-> D-Ribose + Cytosine  (cytosol)

3. Cytidine:orthophosphate alpha-D-ribosyltransferase, EC 2.4.2.2
   Phosphate + H+ + Cytidine <-> Cytosine + Ribose 1-phosphate  (cytosol)

4. Uridine:orthophosphate ribosyltransferase, EC 2.4.2.2, 2.4.2.3
   Phosphate + H+ + Uridine <-> Uracil + Ribose 1-phosphate  (cytosol)

5. deoxyuridine:orthophosphate 2-deoxy-D-ribosyltransferase, EC 2.4.2.1, 2.4.2.4, 2.4.2.23, 2.4.2.2
   Phosphate + H+ + Deoxyuridine <-> Uracil + deoxyribose-1-phosphate  (cytosol)

6. Thymidine:orthophosphate deoxyribosyltransferase, EC 2.4.2.4
   Phosphate + H+ + Thymidine <-> Thymine + deoxyribose-1-phosphate  (cytosol)

7. UTP:ammonia ligase(ADP-forming), EC 6.3.4.2
   ATP + NH3 + UTP <-> ADP + Phosphate + CTP + 2 H+  (cytosol)

8. UTP:ammonia ligase(ADP-forming), EC 6.3.4.2
   H2O + ATP + L-Glutamine + UTP -> ADP + Phosphate + L-Glutamate + CTP + 2 H+  (cytosol)

9. Orotidine-5'-phosphate carboxy-lyase, EC 4.1.1.23
   H+ + Orotidylic acid <-> CO2 + UMP  (cytosol)

10. ATP:nucleoside-phosphate phosphotransferase, EC 2.7.4.4, 2.7.4.14, 2.7.4.22, 2.7.4.-
   ATP + UMP <-> ADP + UDP  (cytosol)

11. ATP:dTMP phosphotransferase, EC 2.7.4.12, 2.7.4.9
   ATP + dTMP <-> ADP + dTDP  (cytosol)

12. Deoxycytidine aminohydrolase, EC 3.5.4.14, 3.5.4.5
   H2O + H+ + Deoxycytidine -> NH3 + Deoxyuridine  (cytosol)

13. ATP:deoxyuridine 5'-phosphotransferase, EC 2.7.1.21
   ATP + Deoxyuridine -> ADP + dUMP  (cytosol)

14. ATP:dTMP phosphotransferase, EC 2.7.4.4, 2.7.4.9
   ATP + dUMP <-> ADP + dUDP  (cytosol)

15. 2',3'-Cyclic UMP 3'-nucleotidohydrolase, EC 3.1.4.16
   H2O + 2',3'-Cyclic UMP -> 3'-UMP  (cytosol)

16. Uridine 3'-monophosphate phosphohydrolase, EC 3.1.3.6
   H2O + 3'-UMP -> Phosphate + H+ + Uridine  (cytosol)

17. ATP:uridine 5'-phosphotransferase, EC 2.7.1.48
   ATP + Uridine -> ADP + UMP  (cytosol)

18. UTP:uridine 5'-phosphotransferase, EC 2.7.1.48
   UTP + Uridine -> UDP + UMP  (cytosol)

19. GTP:uridine 5'-phosphotransferase, EC 2.7.1.48
   GTP + Uridine -> GDP + UMP  (cytosol)

20. ITP:uridine 5'-phosphotransferase, EC 2.7.1.48
   ITP + Uridine -> IDP + UMP  (cytosol)

21. dGTP:uridine 5'-phosphotransferase, EC 2.7.1.48
   dGTP + Uridine -> UMP + dGDP  (cytosol)

22. dUTP:uridine 5'-phosphotransferase, EC 2.7.1.48
   Uridine + dUTP -> UMP + dUDP  (cytosol)

23. 2',3'-Cyclic CMP 3'-nucleotidohydrolase, EC 3.1.4.16
   H2O + 2',3'-Cyclic CMP -> 3'-CMP  (cytosol)

24. Cytidine 3'-phosphate phosphohydrolase, EC 3.1.3.6
   H2O + 3'-CMP -> Phosphate + H+ + Cytidine  (cytosol)

25. ATP:cytidine 5'-phosphotransferase, EC 2.7.1.48
   ATP + Cytidine -> ADP + CMP  (cytosol)

26. UTP:cytidine 5'-phosphotransferase, EC 2.7.1.48
   UTP + Cytidine -> UDP + CMP  (cytosol)

27. GTP:cytidine 5'-phosphotransferase, EC 2.7.1.48
   GTP + Cytidine -> GDP + CMP  (cytosol)

28. ITP:cytidine 5'-phosphotransferase, EC 2.7.1.48
   ITP + Cytidine -> CMP + IDP  (cytosol)

29. Cytidine aminohydrolase, EC 3.5.4.5
   H2O + H+ + Cytidine -> NH3 + Uridine  (cytosol)

30. dGTP:cytidine 5'-phosphotransferase, EC 2.7.1.48
   dGTP + Cytidine -> CMP + dGDP  (cytosol)

31. dUTP:cytidine 5'-phosphotransferase, EC 2.7.1.48
   dUTP + Cytidine -> CMP + dUDP  (cytosol)

32. Ribonucleotide reductase: UTP, EC 1.17.4.2
   UTP + trdrd -> H2O + dUTP + trdox  (cytosol)

33. dUTP nucleotidohydrolase, EC 3.6.1.19, 3.6.1.23
   H2O + dUTP -> PPi + dUMP  (cytosol)

34. TRDR, EC 1.6.4.5, 1.8.1.9
   NADP + trdrd -> NADPH + H+ + trdox  (cytosol)